iPN730_etac (itsamit/Lachancea-kluyveri): Histidine metabolism
Organism: an organism or community that the file does not name
9 reactions and 8 genes.
The model file names no subsystems; reactions are grouped by the subsystem or pathway that their identifiers have in BiGG, VMH, KEGG or MetaCyc, so a group may be only a fragment of its pathway.

1. hnRNP arginine N methyltransferase (rxn00860_c0), EC 2.1.1.-
   S Adenosyl L methionine + L_Histidine => 1_Methylhistidine + S Adenosyl homocysteine + H plus  (cytosol)
   Genes: PCCGCIGL_02799

2. ATP phosphoribosyltransferase (rxn00789_c0), EC 2.4.2.17
   ATP + PRPP => PPi + Phosphoribosyl_ATP  (cytosol)
   Genes: PCCGCIGL_04954

3. phosphoribosyl ATP pyrophosphatase (rxn02834_c0), EC 3.6.1.31
   H2O + Phosphoribosyl_ATP => H plus + PPi + Phosphoribosyl_AMP  (cytosol)
   Genes: PCCGCIGL_01664

4. phosphoribosyl AMP cyclohydrolase (rxn02835_c0), EC 3.5.4.19
   H2O + Phosphoribosyl_AMP => phosphoribosylformiminoaicar_phosphate  (cytosol)
   Genes: PCCGCIGL_01664

5. 1 5 phosphoribosyl 5 5 phosphoribosylamino methylideneamino imidazole 4 carboxamide isomerase irreversible (rxn03175_c0), EC 5.3.1.16
   phosphoribosylformiminoaicar_phosphate => phosphoribulosylformimino AICAR phosphate  (cytosol)
   Genes: PCCGCIGL_04892

6. Imidazole glycerol 3 phosphate synthase (rxn19830_c0), EC 2.4.2.-, 4.1.3.-, 4.3.2.10
   L_Glutamine + phosphoribulosylformimino AICAR phosphate => AICAR + D erythro imidazol glycerol phosphate + L_Glutamate + H plus  (cytosol)
   Genes: PCCGCIGL_00349

7. imidazoleglycerol phosphate dehydratase (rxn02473_c0), EC 4.2.1.19
   D erythro imidazol glycerol phosphate => H2O + imidazole acetol phosphate  (cytosol)
   Genes: PCCGCIGL_07192

8. histidinol phosphate transaminase (rxn27926_c0), EC 2.6.1.9
   L_Glutamate + imidazole acetol phosphate => 2_Oxoglutarate + L histidinol phosphate  (cytosol)
   Genes: PCCGCIGL_04029

9. histidinol phosphatase (rxn02160_c0), EC 3.1.3.15
   H2O + L histidinol phosphate => L_Histidinol + Phosphate  (cytosol)
   Genes: PCCGCIGL_03118